Lactobacillus casei strain AMBR2 (Tjmoutinho/Lactobacillus), a genome-scale metabolic model of Lacticaseibacillus casei: subsystems with one or two reactions
The model file names no subsystems; reactions are grouped by the subsystem or pathway that their identifiers have in BiGG, VMH, KEGG or MetaCyc, so a group may be only a fragment of its pathway.

Limonene and pinene degradation
- H2O + NAD + trans-2-Methyl-5-isopropylhexa-2,5-dienal <=> NADH + 2 H+ + trans-2-Methyl-5-isopropylhexa-2,5-dienoic acid in the cytosol. trans-2-Methyl-5-isopropylhexa-2,5-dienal dehydrogenase (EC 1.2.1.-), encoded by 1582__SBML_DOTeSBML_DOT__peg_._1415.
- H2O + NAD + cis-2-Methyl-5-isopropylhexa-2,5-dienal <=> NADH + 2 H+ + cis-2-Methyl-5-isopropylhexa-2,5-dienoic acid in the cytosol. cis-2-Methyl-5-isopropylhexa-2,5-dienal dehydrogenase (EC 1.2.1.-), encoded by 1582__SBML_DOTeSBML_DOT__peg_._1415.

S-adenosyl-L-methionine cycle I
- S-Ribosylhomocysteine => Homocysteine + 4-5-dihydroxy-2-3-pentanedione in the cytosol. S-ribosylhomocysteine lyase (EC 4.4.1.21), encoded by 1582__SBML_DOTeSBML_DOT__peg_._2806.

superpathway of purines degradation in plants
- H2O + H+ + Guanosine <=> NH3 + Xanthosine in the cytosol. Guanosine aminohydrolase (EC 3.5.4.15), encoded by 1582__SBML_DOTeSBML_DOT__peg_._715.

glycerol-3-phosphate to cytochrome bo oxidase electron transfer
- Glycerol-3-phosphate + Ubiquinone-8 => Glycerone-phosphate + Ubiquinol-8 in the cytosol. sn-glycerol 3-phosphate:ubiquinone-8 oxidoreductase (EC 1.1.5.3, 1.1.99.5), encoded by 1582__SBML_DOTeSBML_DOT__peg_._1177.
- Glycerol-3-phosphate + 2-Demethylmenaquinone 8 <=> Glycerone-phosphate + 2-Demethylmenaquinol 8 in the cytosol. anaerobic glycerol-3-phosphate dehydrogenase (EC 1.1.5.3, 1.1.99.5), encoded by 1582__SBML_DOTeSBML_DOT__peg_._1177.

superpathway of (Kdo)2-lipid A biosynthesis
- D-Arabinose5-phosphate <=> D-Ribulose5-phosphate in the cytosol. D-arabinose-5-phosphate aldose-ketose-isomerase (EC 5.3.1.13), encoded by 1582__SBML_DOTeSBML_DOT__peg_._2300.

(aminomethyl)phosphonate degradation
- H2O + PPi => 2 Phosphate + H+ in the cytosol. diphosphate phosphohydrolase (EC 3.6.1.1), encoded by 1582__SBML_DOTeSBML_DOT__peg_._702.

beta-Alanine metabolism
- H2O + N-Acetyl-beta-alanine <=> Acetate + beta-Alanine in the cytosol. N-Acetyl-beta-alanine amidohydrolase (EC 3.5.1.21), encoded by 1582__SBML_DOTeSBML_DOT__peg_._807.
- beta-Alanyl-CoA <=> NH3 + Acrylyl-CoA in the cytosol. beta-alanyl-CoA ammonia-lyase (acryloyl-CoA-forming) (EC 4.3.1.6), encoded by 1582__SBML_DOTeSBML_DOT__peg_._1741.

Phosphonate and phosphinate metabolism
- CTP + Ciliatine <=> PPi + H+ + CMPciliatine in the cytosol. CTP:ethanolamine-phosphate cytidylyltransferase (EC 2.7.7.14), encoded by 1582__SBML_DOTeSBML_DOT__peg_._922.

Ascorbate and aldarate metabolism
- D-Mucic acid => H2O + 5-Dehydro-4-deoxy-D-glucarate in the cytosol. galactarate hydro-lyase (5-dehydro-4-deoxy-D-glucarate-forming) (EC 4.2.1.42), encoded by 1582__SBML_DOTeSBML_DOT__peg_._1988.
- Phosphate + H+ + GDP-L-galactose <=> GDP + L-Galactose 1-phosphate in the cytosol. rxn07493 (EC 2.7.7.-, 2.7.7.69), encoded by 1582__SBML_DOTeSBML_DOT__peg_._669.

2-deoxy-D-glucose 6-phosphate degradation
- NAD + 2-Deoxy-D-gluconate <=> NADH + H+ + 3-Dehydro-2-deoxy-D-gluconate in the cytosol. 2-deoxy-D-gluconate 3-dehydrogenase (EC 1.1.1.125), encoded by 1582__SBML_DOTeSBML_DOT__peg_._2301.

pyruvate fermentation to opines
- H2O + NAD + beta-Alanopine <=> NADH + Pyruvate + H+ + beta-Alanine in the cytosol. N-(D-1-carboxyethyl)-beta-alanine:NAD+ oxidoreductase (beta-alanine-forming) (EC 1.5.1.26), encoded by 1582__SBML_DOTeSBML_DOT__peg_._673.

Fatty Acid Degradation
- 2 Acetyl-CoA <=> CoA + Acetoacetyl-CoA in the cytosol. Acetyl-CoA:acetyl-CoA C-acetyltransferase (EC 2.3.1.9), encoded by 1582__SBML_DOTeSBML_DOT__peg_._827 or 1582__SBML_DOTeSBML_DOT__peg_._827.
- NAD + 1-Alcohol <=> NADH + H+ + RCHO in the cytosol. primary_alcohol:NAD+ oxidoreductase (EC 1.1.1.1, 1.1.1.71), encoded by 1582__SBML_DOTeSBML_DOT__peg_._2270 or 1582__SBML_DOTeSBML_DOT__peg_._2271 or 1582__SBML_DOTeSBML_DOT__peg_._2813.

Steroid biosynthesis
- S-Adenosyl-L-methionine + Cycloartenol <=> S-Adenosyl-homocysteine + H+ + 24-Methylenecycloartanol in the cytosol. rxn07312 (EC 2.1.1.41), encoded by 1582__SBML_DOTeSBML_DOT__peg_._672.
- S-Adenosyl-L-methionine + Zymosterol <=> S-Adenosyl-homocysteine + H+ + Fecosterol in the cytosol. S-Adenosyl-L-methionine:zymosterol C-methyltransferase (EC 2.1.1.41), encoded by 1582__SBML_DOTeSBML_DOT__peg_._672.

Cyanoamino acid metabolism
- L-Glutamate + L-3-Cyanoalanine <=> H2O + gamma-Glutamyl-beta-cyanoalanine in the cytosol. (5-Glutamyl)-peptide:amino-acid 5-glutamyltransferase (EC 2.3.2.2), encoded by 1582__SBML_DOTeSBML_DOT__peg_._1325.
- (Z)-Phenylacetaldehyde oxime <=> H2O + Benzyl cyanide in the cytosol. (Z)-phenylacetaldehyde-oxime hydro-lyase (EC 4.99.1.7), encoded by 1582__SBML_DOTeSBML_DOT__peg_._1089.

fructan biosynthesis
- 2 Sucrose <=> D-Glucose + 1F-beta-D-Fructosylsucrose in the cytosol. sucrose:sucrose 1'-beta-D-fructosyltransferase (EC 2.4.1.99), encoded by 1582__SBML_DOTeSBML_DOT__peg_._2361 or 1582__SBML_DOTeSBML_DOT__peg_._809.

glycerol degradation I
- Glycerol [cytosol] <=> Glycerol [extracellular]. glycerol transport in/out via diffusion reversible, encoded by 1582__SBML_DOTeSBML_DOT__peg_._1176 or 1582__SBML_DOTeSBML_DOT__peg_._56.

citrate lyase activation
- ATP + Dephospho-CoA <=> Adenine + 2'-(5''-triphosphoribosyl)-3'-dephospho-CoA in the cytosol. ATP:3'-dephospho-CoA 5-triphosphoribosyltransferase (EC 2.4.2.52, 2.7.8.25), encoded by 1582__SBML_DOTeSBML_DOT__peg_._440.

Clavulanic acid biosynthesis
- L-Arginine + Glyceraldehyde3-phosphate <=> Phosphate + H+ + L-N2-(2-Carboxyethyl)arginine in the cytosol. rxn03762 (EC 2.5.1.66), encoded by 1582__SBML_DOTeSBML_DOT__peg_._2119.

Aminobenzoate degradation
- H2O + Benzamide => NH3 + Benzoate in the cytosol. Acylamide aminohydrolase (EC 3.5.1.4), encoded by 1582__SBML_DOTeSBML_DOT__peg_._1631.

Synthesis and degradation of ketone bodies
- H2O + Acetyl-CoA + Acetoacetyl-CoA => CoA + H+ + HMG-CoA in the cytosol. acetyl-CoA:acetoacetyl-CoA C-acetyltransferase (thioester-hydrolysing, carboxymethyl-forming) (EC 2.3.3.10, 4.1.3.5), encoded by 1582__SBML_DOTeSBML_DOT__peg_._829.

Arachidonic acid metabolism
- 2 GSH + 15(S)-HPETE <=> H2O + Oxidized glutathione + 15(S)-HETE in the cytosol. Glutathione: 15-HPETE oxidoreductase (EC 1.11.1.9), encoded by 1582__SBML_DOTeSBML_DOT__peg_._2734.
- 2 GSH + 5(S)-HPETE <=> H2O + Oxidized glutathione + 5-HETE in the cytosol. Glutathione: 5-HPETE oxidoreductase (EC 1.11.1.9), encoded by 1582__SBML_DOTeSBML_DOT__peg_._2734.

Ether lipid metabolism
- CMP + 2 H+ + Plasmenylethanolamine <=> CDPethanolamine + 1-Alkenyl-2-acylglycerol in the cytosol. rxn07261 (EC 2.7.8.1), encoded by 1582__SBML_DOTeSBML_DOT__peg_._563.
- CDPethanolamine + 1-Alkyl-2-acylglycerol <=> CMP + 2 H+ + 1-Alkyl-2-acylglycerophosphoethanolamine in the cytosol. CDPethanolamine:1-alkyl-2-acylglycerol ethanolaminephosphotransferase (EC 2.7.8.1), encoded by 1582__SBML_DOTeSBML_DOT__peg_._563.

Lipoic acid metabolism
- ATP + Lipoate <=> PPi + Lipoyl-AMP in the cytosol. ATP:lipoate adenylyltransferase (EC 2.7.7.63), encoded by 1582__SBML_DOTeSBML_DOT__peg_._2079.

succinoglycan biosynthesis
- UDP-galactose + Undecaprenylphosphate <=> UMP + alpha-D-Galactosyl-diphosphoundecaprenol in the cytosol. UDP galactose:undecaprenyl-phosphate galactose phosphotransferase (EC 2.7.8.6), encoded by 1582__SBML_DOTeSBML_DOT__peg_._1998.

Selenocompound metabolism
- H+ + Selenophosphate + L-Seryl-tRNA(Sec) <=> Phosphate + L-Selenocysteinyl-tRNA(Sec) in the cytosol. selenophosphate:L-seryl-tRNASec selenium transferase (EC 2.9.1.1), encoded by 1582__SBML_DOTeSBML_DOT__peg_._757 or 1582__SBML_DOTeSBML_DOT__peg_._916.

Polycyclic aromatic hydrocarbon degradation
- H2O + NAD + 1-Hydroxy-2-naphthaldehyde <=> NADH + 2 H+ + 1-Hydroxy-2-naphthoate in the cytosol. rxn03921 (EC 1.2.1.-), encoded by 1582__SBML_DOTeSBML_DOT__peg_._1415.
- H2O + NAD + o-Formylbenzoic acid <=> NADH + 2 H+ + Phthalate in the cytosol. 2-formylbenzoate:NAD+ oxidoreductase (EC 1.2.1.78), encoded by 1582__SBML_DOTeSBML_DOT__peg_._1415.

Lysine degradation
- 2-Oxo-6-aminocaproate => H2O + H+ + delta1-Piperideine-2-carboxylate in the cytosol. 6-Amino-2-oxohexanoate cyclation, no gene assigned.
- H2O + NADP + Lysopine <=> NADPH + Pyruvate + L-Lysine + H+ in the cytosol. N2-(D-1-carboxylethyl)-L-lysine:NADP+ oxidoreductase (L-lysine-forming) (EC 1.5.1.16), encoded by 1582__SBML_DOTeSBML_DOT__peg_._806.

Flavone and flavonol biosynthesis
- S-Adenosyl-L-methionine + Apigenin <=> S-Adenosyl-homocysteine + H+ + Acacetin in the cytosol. S-Adenosyl-L-methionine:5,7,4'-trihydroxyflavone 4'-O-methyltransferase (EC 2.1.1.75), encoded by 1582__SBML_DOTeSBML_DOT__peg_._1926 or 1582__SBML_DOTeSBML_DOT__peg_._22.

rubber biosynthesis
- Isopentenyldiphosphate + Farnesyldiphosphate => PPi + H+ + trans,trans,cis-Geranylgeranyl diphosphate in the cytosol. Farnesyl diphosphate:Isopentenyl diphosphate farnesyl cistransferase (EC 2.5.1.-), encoded by 1582__SBML_DOTeSBML_DOT__peg_._1031.

Nitrogen metabolism
- H2O + NADP + Nitrite <=> NADPH + H+ + Nitrate in the cytosol. nitrite:NADP+ oxidoreductase (EC 1.7.1.2, 1.7.1.3), encoded by 1582__SBML_DOTeSBML_DOT__peg_._2752.

Phenylalanine, tyrosine and tryptophan biosynthesis
- Oxaloacetate + Pretyrosine <=> L-Aspartate + Prephenate in the cytosol. L-arogenate:2-oxoglutarate aminotransferase (EC 2.6.1.57, 2.6.1.78), encoded by 1582__SBML_DOTeSBML_DOT__peg_._1064 or 1582__SBML_DOTeSBML_DOT__peg_._1869.

sophoraflavanone G biosynthesis
- DMAPP + Leachianone G <=> PPi + H+ + Sophoraflavanone G in the cytosol. dimethylallyl-diphosphate:leachianone-G 2''-dimethylallyltransferase (EC 2.5.1.71), encoded by 1582__SBML_DOTeSBML_DOT__peg_._954.

galactitol degradation
- NAD + Galactitol 1-phosphate <=> NADH + L-Tagatose 6-phosphate in the cytosol. galactitol-1-phosphate:NAD+ oxidoreductase (EC 1.1.1.251), encoded by 1582__SBML_DOTeSBML_DOT__peg_._2342 or 1582__SBML_DOTeSBML_DOT__peg_._2343.

heterolactic fermentation
- NAD + 6-Phospho-D-gluconate <=> NADH + CO2 + D-Ribulose5-phosphate in the cytosol. rxn11040 (EC 1.1.1.343, 1.1.1.44), encoded by 1582__SBML_DOTeSBML_DOT__peg_._83 or 1582__SBML_DOTeSBML_DOT__peg_._928.

ATP biosynthesis
- ADP [cytosol] + Phosphate [cytosol] + 4 H+ [extracellular] <=> H2O [cytosol] + ATP [cytosol] + 3 H+ [cytosol]. F(1)-ATPase (EC 3.6.3.14, 7.1.2.2), encoded by 1582__SBML_DOTeSBML_DOT__peg_._444 and 1582__SBML_DOTeSBML_DOT__peg_._445 and 1582__SBML_DOTeSBML_DOT__peg_._446 and 1582__SBML_DOTeSBML_DOT__peg_._447 and 1582__SBML_DOTeSBML_DOT__peg_._448.

D-Alanine metabolism
- L-Alanine <=> D-Alanine in the cytosol. alanine racemase (EC 5.1.1.1), encoded by 1582__SBML_DOTeSBML_DOT__peg_._1089 or (1582__SBML_DOTeSBML_DOT__peg_._1274 or 1582__SBML_DOTeSBML_DOT__peg_._2829).
- ATP + 2 D-Alanine => ADP + Phosphate + H+ + Ala-Ala in the cytosol. D-AlanineD-Alanine ligase (ADP-forming) (EC 6.3.2.4), no gene assigned.

Lipopolysaccharide biosynthesis
- CTP + KDO => PPi + H+ + CMP-KDO in the cytosol. CTP:3-deoxy-D-manno-octulosonate cytidylyltransferase (EC 2.7.7.38), encoded by 1582__SBML_DOTeSBML_DOT__peg_._1032.

superpathway of methylglyoxal degradation
- D-Lactate + Ubiquinone-8 => Pyruvate + Ubiquinol-8 in the cytosol. D-lactate dehydrogenase (EC 1.1.-.-, 1.1.2.4, 1.1.5.-), encoded by 1582__SBML_DOTeSBML_DOT__peg_._1368 or 1582__SBML_DOTeSBML_DOT__peg_._1870.

aerobic respiration I (cytochrome c)
- NADH + H+ + Ubiquinone-8 => NAD + Ubiquinol-8 in the cytosol. dihydronicotinamide adenine dinucleotide-coenzyme Q reductase (EC 1.6.5.2, 1.6.5.3, 1.6.5.9), encoded by 1582__SBML_DOTeSBML_DOT__peg_._1437.

dibenzothiophene desulfurization
- H2O + 2'-Hydroxybiphenyl-2-sulfinate <=> Sulfite + 2-Biphenylol in the cytosol. 2'-hydroxybiphenyl-2-sulfinate sulfohydrolase (EC 3.13.1.3), encoded by 1582__SBML_DOTeSBML_DOT__peg_._1595 or 1582__SBML_DOTeSBML_DOT__peg_._2284.

lactose degradation II
- H2O + 3-Ketolactose <=> beta-D-Glucose + 3-Keto-beta-D-galactose in the cytosol. 3-Ketolactose galactohydrolase (EC 3.2.1.23), encoded by 1582__SBML_DOTeSBML_DOT__peg_._262.

Carotenoid biosynthesis
- Violaxanthin <=> Neoxanthin in the cytosol. violaxanthin-neoxanthin isomerase (epoxide-opening) (EC 5.3.99.9), encoded by 1582__SBML_DOTeSBML_DOT__peg_._1898 or 1582__SBML_DOTeSBML_DOT__peg_._2538.
- 9'-cis-Neoxanthin <=> 9-cis-Violaxanthin in the cytosol. violaxanthin-neoxanthin isomerase (epoxide-opening) (EC 5.3.99.9), encoded by 1582__SBML_DOTeSBML_DOT__peg_._1898 or 1582__SBML_DOTeSBML_DOT__peg_._2538.

ophiobolin F biosynthesis
- Isopentenyldiphosphate + Geranylgeranyl diphosphate => PPi + H+ + pendp in the cytosol. geranylgeranyl-diphosphate:isopentenyl-diphosphate transtransferase (EC 2.5.1.81), encoded by (1582__SBML_DOTeSBML_DOT__peg_._1856 or 1582__SBML_DOTeSBML_DOT__peg_._2492) or 1582__SBML_DOTeSBML_DOT__peg_._2490.

Metabolism of xenobiotics by cytochrome P450
- NADH + H+ + Chloral hydrate <=> H2O + NAD + Trichloroethanol in the cytosol. Trichloroethanol:NAD+ oxidoreductase (EC 1.1.1.1), encoded by 1582__SBML_DOTeSBML_DOT__peg_._2270 or 1582__SBML_DOTeSBML_DOT__peg_._2271 or 1582__SBML_DOTeSBML_DOT__peg_._2813.

Glycosphingolipid biosynthesis - ganglio series
- CMP-N-acetylneuraminate + GM3 <=> CMP + H+ + GD3 in the cytosol. CMP-N-acetylneuraminate:alpha-N-acetylneuraminyl-2,3-beta-D-galactoside alpha-2,8-N-acetylneuraminyltransferase (EC 2.4.99.8), encoded by 1582__SBML_DOTeSBML_DOT__peg_._974.
- H2O + GM1 <=> Galactose + GM2 in the cytosol. D-Galactosyl-N-acetyl-D-galactosaminyl-(N-acetylneuraminyl)-D- galactosyl-D-glucosylceramide galactohydrolase (EC 3.2.1.23), encoded by 1582__SBML_DOTeSBML_DOT__peg_._262.

Zeatin biosynthesis
- ATP + DMAPP <=> PPi + H+ + Isopentenyl-ATP in the cytosol. 2-Isopentenyl-diphosphate:ATP delta2-isopentenyltransferase (EC 2.5.1.-, 2.5.1.112), encoded by 1582__SBML_DOTeSBML_DOT__peg_._180.
- ADP + DMAPP <=> PPi + H+ + Isopentenyl-ADP in the cytosol. 2-Isopentenyl-diphosphate:ADP delta2-isopentenyltransferase (EC 2.5.1.-, 2.5.1.112), encoded by 1582__SBML_DOTeSBML_DOT__peg_._180.

long-chain fatty acid activation
- ATP + CoA + ocdca => PPi + AMP + H+ + strcoa in the cytosol. acyl-coenzyme A ligase (EC 6.2.1.3), encoded by 1582__SBML_DOTeSBML_DOT__peg_._2637.
- ATP + CoA + Myristic acid => PPi + AMP + H+ + Myristoyl-CoA in the cytosol. acyl-coenzyme A ligase (EC 6.2.1.3), encoded by 1582__SBML_DOTeSBML_DOT__peg_._2637.

L-lysine biosynthesis V
- NADPH + H+ + N2-Acetyl-L-aminoadipyl-delta-phosphate => NADP + Phosphate + N2-Acetyl-L-aminoadipate semialdehyde in the cytosol. rxn04658 (EC 1.2.1.-), encoded by 1582__SBML_DOTeSBML_DOT__peg_._1415.

superpathway of cytosolic glycolysis (plants), pyruvate dehydrogenase and TCA cycle
- NAD + CoA + 2-Oxoglutarate <=> NADH + CO2 + Succinyl-CoA in the cytosol. 2-Oxoglutarate dehydrogenase complex (EC 1.2.1.M9, 1.2.4.2, 1.8.1.4), encoded by 1582__SBML_DOTeSBML_DOT__peg_._2438.

Styrene degradation
- H2O + Acrylamide => NH3 + Acrylate in the cytosol. AMID5 (EC 3.5.1.4), encoded by 1582__SBML_DOTeSBML_DOT__peg_._1631.

C5-Branched dibasic acid metabolism
- CO2 + 2-Oxobutyrate <=> H+ + Methyloxaloacetate in the cytosol. methyloxaloacetate carboxy-lyase (2-oxobutanoate-forming) (EC 4.1.1.3), encoded by 1582__SBML_DOTeSBML_DOT__peg_._2060.
- L-Citramalyl-CoA <=> H2O + Itaconyl-CoA in the cytosol. (3S)-citramalyl-CoA hydro-lyase (itaconyl-CoA-forming) (EC 4.2.1.56), encoded by 1582__SBML_DOTeSBML_DOT__peg_._2242.

Tyrosine metabolism
- O2 + 2 p-hydroxyphenylpyruvate <=> 2 CO2 + 2 4-Hydroxyphenylacetate in the cytosol. 4-Hydroxyphenylpyruvate:oxygen oxidoreductase (decarboxylating) (EC 1.2.3.13), encoded by 1582__SBML_DOTeSBML_DOT__peg_._1889 or 1582__SBML_DOTeSBML_DOT__peg_._830.
- NAD + 3,4-Dihydroxyphenylethyleneglycol <=> NADH + H+ + 3,4-Dihydroxymandelaldehyde in the cytosol. 3,4-Dihydroxyphenylethyleneglycol:NAD+ oxidoreductase (EC 1.1.1.1), encoded by 1582__SBML_DOTeSBML_DOT__peg_._2270 or 1582__SBML_DOTeSBML_DOT__peg_._2271 or 1582__SBML_DOTeSBML_DOT__peg_._2813.

sedoheptulose bisphosphate bypass
- ATP + Sedoheptulose7-phosphate <=> ADP + H+ + Sedoheptulose 1,7-bisphosphate in the cytosol. ATP:Sedoheptulose 7-phosphate 1-phosphotransferase (EC 2.7.1.11), encoded by 1582__SBML_DOTeSBML_DOT__peg_._648 or 1582__SBML_DOTeSBML_DOT__peg_._494.

pentose phosphate pathway (oxidative branch) I
- NADP + D-glucose-6-phosphate <=> NADPH + H+ + 6-phospho-D-glucono-1-5-lactone in the cytosol. D-glucose-6-phosphate:NADP+ 1-oxidoreductase (EC 1.1.1.363, 1.1.1.49), encoded by 1582__SBML_DOTeSBML_DOT__peg_._102 or 1582__SBML_DOTeSBML_DOT__peg_._1110 or 1582__SBML_DOTeSBML_DOT__peg_._2815 or 1582__SBML_DOTeSBML_DOT__peg_._303 or 1582__SBML_DOTeSBML_DOT__peg_._82.

2'-deoxymugineic acid phytosiderophore biosynthesis
- 3 S-Adenosyl-L-methionine <=> 4 H+ + 3 5-Methylthioadenosine + Nicotianamine in the cytosol. S-adenosyl-L-methionine:S-adenosyl-L-methionine 3-amino-3-carboxypropyltransferase (EC 2.5.1.43), encoded by 1582__SBML_DOTeSBML_DOT__peg_._1078.

Benzoate degradation
- H2O + NADP + CO2 + Quinol => NADPH + O2 + 2 H+ + 4-Hydroxybenzoate in the cytosol. 4-hydroxybenzoate,NADPH:oxygen oxidoreductase (1-hydroxylating, decarboxylating) (EC 1.14.13.64), no gene assigned.

L-leucine degradation I
- NAD + CoA + 4MOP => NADH + CO2 + Isovaleryl-CoA in the cytosol. 4-methyl-2-oxopentanoate:NAD+ oxidoreductase (CoA-mehtylpropanoylating) (EC 1.2.1.25), no gene assigned.

glycine betaine biosynthesis IV (from glycine)
- S-Adenosyl-homocysteine + H+ + BET => S-Adenosyl-L-methionine + Dimethylglycine in the cytosol. S-adenosyl-L-methionine:N,N-dimethylglycine N-methyltransferase (EC 2.1.1.-, 2.1.1.157, 2.1.1.161), no gene assigned.
- S-Adenosyl-homocysteine + H+ + Dimethylglycine => S-Adenosyl-L-methionine + Sarcosine in the cytosol. S-adenosyl-L-methionine:sarcosine N-methyltransferase (EC 2.1.1.-, 2.1.1.156, 2.1.1.157), no gene assigned.

L-isoleucine degradation I
- NAD + CoA + 3MOP => NADH + CO2 + 2-Methylbutyryl-CoA in the cytosol. (S)-3-methyl-2-oxopentanoate:NAD+ 2-oxidoreductase (CoA-methylbutanoylating) (EC 1.2.1.-, 1.2.1.25), no gene assigned.

poly(ribitol phosphate) wall teichoic acid biosynthesis I (B. subtilis)
- UDP-N-acetyl-D-mannosamine + Undecaprenyl diphospho N-acetyl-glucosamine => UDP + N-Acetyl-beta-D-mannosaminyl-1,4-N-acetyl-D- glucosaminyldiphosphoundecaprenol in the cytosol. UDP-N-acetyl-D-mannosamine:N-acetyl-beta-D-glucosaminyldiphosphoundecaprenol beta-1,4-N-acetylmannosaminyltransferase (EC 2.4.1.187), no gene assigned.

enterobacterial common antigen biosynthesis
- UDP-N-acetylglucosamine + Undecaprenylphosphate => UMP + Undecaprenyl diphospho N-acetyl-glucosamine in the cytosol. UDP-N-acetyl-D-glucosamine:undecaprenyl-phosphate N-acetyl-D-glucosamine phosphotransferase (EC 2.7.8.33), no gene assigned.